One subsystem of AGORA2 Acinetobacter baumannii AB 2009 04 02 7, a genome-scale metabolic model of Acinetobacter baumannii AB 2009 04 02 7, version 2.01: 4 reactions and 6 genes.

1. 2,5-dioxopentanoate:NADP+ 5-oxidoreductase, EC 1.2.1.3, 1.2.1.26
   2,5-Dioxopentanoate + H2O + NADP+ <-> 2-Oxoglutarate + 2 H+ + NADPH  (cytosol)
   Genes: B760_RS0105790 or B760_RS0106755 or B760_RS0116540

2. arabinose-5-phosphate isomerase, EC 5.3.1.13
   D-ribulose 5-phosphate(2-) <-> D-Arabinose 5-phosphate  (cytosol)
   Genes: B760_RS0112525

3. L-ribulose-5-phosphate 3-epimerase, EC 5.1.3.22, 5.-.-.-
   L-Ribulose 5-phosphate <-> L-Xylulose 5-phosphate  (cytosol)
   Genes: 1221264.3.3251_38.peg

4. D-Xylonate hydro-lyase, EC 4.2.1.82
   D-Xylonate -> 2-Dehydro-3-deoxy-D-xylonate + H2O  (cytosol)
   Genes: B760_RS0104460

Genes: B760_RS0105790, B760_RS0106755, B760_RS0116540, B760_RS0112525, 1221264.3.3251_38.peg, B760_RS0104460

Subsystem: Pentose and glucuronate interconversions